Nucleotide Salvage Pathway in Dialister invisus DSM 15470
Subsystem of Dialister invisus DSM 15470 (cgj-tang/MAMBO_MCMC_run), a genome-scale metabolic model of Dialister invisus DSM 15470. It holds 55 reactions and 28 genes.
The model file names no subsystems; reactions are grouped by the subsystem or pathway that their identifiers have in BiGG, VMH, KEGG or MetaCyc, so a group may be only a fragment of its pathway.

reaction | equation | compartment | EC | gene rule | PMID
adenylate kinase | AMP + ATP <=> 2 ADP | cytosol | 2.7.4.3 | 592028.3.peg.885 | -
adentylate kinase (GTP) | AMP + GTP <=> ADP + GDP | cytosol | 2.7.4.3 | 592028.3.peg.885 | -
ADPribose diphosphatase | ADPribose + Water => AMP + 2 proton + alpha-D-Ribose 5-phosphate | cytosol | 3.6.1.13 | g.2571.peg.1294 | -
adenine phosphoribosyltransferase | Adenine + 5-Phospho-alpha-D-ribose 1-diphosphate => AMP + Diphosphate | cytosol | 2.4.2.7 | g.2571.peg.1075 | -
cytidylate kinase (CMP) | ATP + CMP <=> ADP + CDP | cytosol | 2.7.4.14, 2.7.4.25 | g.2571.peg.1094 | -
nucleoside-diphosphate kinase (ATP:CDP) | ATP + CDP <=> ADP + CTP | cytosol | 3.6.1.6 | g.2571.peg.1673 | -
ribonucleoside-triphosphate reductase (CTP) | CTP + Reduced thioredoxin => dCTP + Water + Oxidized thioredoxin | cytosol | 1.17.4.2 | g.2571.peg.485 | -
dCTP deaminase | dCTP + Water + proton => dUTP + Ammonium | cytosol | 3.5.4.13 | g.2571.peg.369 | -
dUTP diphosphatase | dUTP + Water => dUMP + proton + Diphosphate | cytosol | 3.6.1.-, 3.6.1.23, 3.6.1.9 | g.2571.peg.1842 or g.2571.peg.1280 | -
5'-nucleotidase (dUMP) | dUMP + Water => Deoxyuridine + hydrogenphosphate | cytosol | 3.1.3.5 | g.2571.peg.831 or g.2571.peg.1424 | -
thymidylate synthase | dUMP + 5,10-Methylenetetrahydrofolate => 7,8-Dihydrofolate + dTMP | cytosol | 2.1.1.45 | g.2571.peg.822 | -
dTMP kinase | ATP + dTMP => ADP + dTDP | cytosol | 1.4.3.3 | g.2571.peg.1342 | -
nucleoside-diphosphate kinase (ATP:dTDP) | ATP + dTDP <=> ADP + dTTP | cytosol | 3.6.1.6 | g.2571.peg.1673 | -
Nucleoside triphosphate pyrophosphorylase (dttp) | dTTP + Water => dTMP + proton + Diphosphate | cytosol | 3.6.1.19 | - | -
5'-nucleotidase (dTMP) | dTMP + Water => hydrogenphosphate + Thymidine | cytosol | 3.1.3.5 | g.2571.peg.831 | -
thymidine kinase (ATP:thymidine) | ATP + Thymidine => ADP + dTMP + proton | cytosol | 2.7.1.145, 2.7.1.21 | - | -
Nucleoside-diphosphate kinase (ATP:dUDP) | ATP + dUDP <=> ADP + dUTP | cytosol | 2.7.4.6 | g.2571.peg.1673 | -
nucleoside-diphosphate kinase (ATP:dCDP) | ATP + dCDP <=> ADP + dCTP | cytosol | 2.7.4.6 | g.2571.peg.1673 | -
ribonucleoside-diphosphate reductase (CDP) | CDP + Reduced thioredoxin => dCDP + Water + Oxidized thioredoxin | cytosol | 1.7.14.1 | g.2571.peg.540 | -
cytidylate kinase (dCMP) | ATP + dCMP <=> ADP + dCDP | cytosol | 2.7.4.14 | g.2571.peg.1094 | -
deoxyguanylate kinase (dGMP:ATP) | ATP + dGMP <=> ADP + dGDP | cytosol | 1.14.99.25 | g.2571.peg.1767 or g.2571.peg.1767 | -
Nucleoside-diphosphate kinase (ATP:dGDP) | ATP + dGDP <=> ADP + dGTP | cytosol | 2.7.4.6 | g.2571.peg.1673 | -
guanine phosphoribosyltransferase | Guanine + 5-Phospho-alpha-D-ribose 1-diphosphate => GMP + Diphosphate | cytosol | 2.4.2.8 | g.2571.peg.1695 | -
guanylate kinase (GMP:ATP) | ATP + GMP <=> ADP + GDP | cytosol | 2.7.4.8 | g.2571.peg.1767 or g.2571.peg.1767 | -
5'-nucleotidase (GMP) | GMP + Water => Guanosine + hydrogenphosphate | cytosol | 3.1.3.5 | g.2571.peg.831 | -
hypoxanthine phosphoribosyltransferase (Hypoxanthine) | Hypoxanthine + 5-Phospho-alpha-D-ribose 1-diphosphate => IMP + Diphosphate | cytosol | 2.4.2.8 | g.2571.peg.1695 | -
5'-nucleotidase (IMP) | Water + IMP => Inosine + hydrogenphosphate | cytosol | 3.1.3.5 | g.2571.peg.831 | -
nucleoside-diphosphate kinase (ATP:GDP) | ATP + GDP <=> ADP + GTP | cytosol | 3.4.13.3 | g.2571.peg.1673 | -
nucleoside-diphosphate kinase (ATP:UDP) | ATP + UDP <=> ADP + UTP | cytosol | 3.6.1.6 | 592028.3.peg.87 | -
ribonucleoside-triphosphate reductase (UTP) | Reduced thioredoxin + UTP => dUTP + Water + Oxidized thioredoxin | cytosol | 1.17.4.2 | g.2571.peg.485 | -
nicotinate-nucleotide adenylyltransferase | ATP + proton + Nicotinate D-ribonucleotide => Deamino-NAD+ + Diphosphate | cytosol | 2.7.7.18 | 592028.3.peg.178 | -
5'-nucleotidase (dCMP) | dCMP + Water => Deoxycytidine + hydrogenphosphate | cytosol | 3.1.3.5 | g.2571.peg.831 | -
deoxycytidine deaminase | Deoxycytidine + Water + proton => Deoxyuridine + Ammonium | cytosol | 3.5.4.14 | g.2571.peg.1702 or g.2571.peg.1904 | -
5'-nucleotidase (CMP) | CMP + Water => Cytidine + hydrogenphosphate | cytosol | 3.1.3.5 | g.2571.peg.831 | -
cytidine deaminase | Cytidine + Water + proton => Ammonium + Uridine | cytosol | 3.5.4.5 | g.2571.peg.1702 or g.2571.peg.1904 | -
pyrimidine-nucleoside phosphorylase (uracil) | hydrogenphosphate + Uridine <=> alpha-D-Ribose 1-phosphate + uracil | cytosol | 2.4.2.2 | g.2571.peg.716 or g.2571.peg.937 | -
uracil phosphoribosyltransferase | 5-Phospho-alpha-D-ribose 1-diphosphate + uracil => Diphosphate + UMP | cytosol | 2.4.2.9 | g.2571.peg.1367 and Unknown | -
5'-nucleotidase (UMP) | Water + UMP => hydrogenphosphate + Uridine | cytosol | 3.1.3.5 | g.2571.peg.831 | -
uridine kinase (ATP:Uridine) | ATP + Uridine => ADP + proton + UMP | cytosol | 2.7.1.48 | g.2571.peg.1168 | -
UMP kinase | ATP + UMP <=> ADP + UDP | cytosol | 2.7.4.14, 2.7.4.22, 2.7.4.4 | 592028.3.peg.428 | -
uridine kinase (GTP:Uridine) | GTP + Uridine => GDP + proton + UMP | cytosol | 2.7.1.48 | g.2571.peg.1168 | -
ATPcytidine 5-phosphotransferase | ATP + Cytidine => ADP + CMP + proton | cytosol | 2.7.1.213, 2.7.1.48 | g.2571.peg.1168 | -
cytidine kinase (GTP) | Cytidine + GTP => CMP + GDP + proton | cytosol | 2.7.1.48 | g.2571.peg.1168 | -
5'-nucleotidase (dAMP) | dAMP(2-) + Water => 2-deoxyadenosine + hydrogenphosphate | cytosol | 3.1.3.5 | g.2571.peg.831 | -
5'-nucleotidase (AMP) | AMP + Water => Adenosine + hydrogenphosphate | cytosol | 3.1.3.5 | g.2571.peg.831 | -
adenosine kinase | Adenosine + ATP => ADP + AMP + proton | cytosol | 4.6.1.1 | g.2571.peg.1670 | -
5'-nucleotidase (dGMP) | dGMP + Water => Deoxyguanosine + hydrogenphosphate | cytosol | 3.1.3.5 | g.2571.peg.831 | -
ribonucleoside-diphosphate reductase (ADP) | ADP + Reduced thioredoxin => dADP + Water + Oxidized thioredoxin | cytosol | 1.7.14.1 | g.2571.peg.540 | -
Nucleoside-diphosphate kinase (ATP:dADP) | ATP + dADP <=> ADP + dATP | cytosol | 2.7.4.6 | g.2571.peg.1673 | -
ribonucleoside-diphosphate reductase (GDP) | GDP + Reduced thioredoxin => dGDP + Water + Oxidized thioredoxin | cytosol | 1.7.14.1 | g.2571.peg.540 | -
ribonucleoside-diphosphate reductase (UDP) | Reduced thioredoxin + UDP => dUDP + Water + Oxidized thioredoxin | cytosol | 1.7.14.1 | g.2571.peg.540 | -
ribonucleoside-triphosphate reductase (ATP) | ATP + Reduced thioredoxin => dATP + Water + Oxidized thioredoxin | cytosol | 1.17.4.2 | g.2571.peg.485 | -
ribonucleoside-triphosphate reductase (GTP) | GTP + Reduced thioredoxin => dGTP + Water + Oxidized thioredoxin | cytosol | 1.17.4.2 | g.2571.peg.485 | -
xanthine phosphoribosyltransferase | 5-Phospho-alpha-D-ribose 1-diphosphate + Xanthine => Diphosphate + Xanthosine 5'-phosphate | cytosol | 2.4.2.22, 2.4.2.8 | g.2571.peg.1695 or g.2571.peg.986 | -
5'-nucleotidase (XMP) | Water + Xanthosine 5'-phosphate => hydrogenphosphate + xanthosine | cytosol | 3.1.3.5 | g.2571.peg.831 | -